Phenylalanine metabolism in Staphylococcus aureus subsp. aureus Mu50
Subsystem of Staphylococcus aureus subsp. aureus Mu50 (ModelSEED/ProjectNotebooks), a genome-scale metabolic model of Staphylococcus aureus subsp. aureus Mu50. It holds 4 reactions and 6 genes.
The model file names no subsystems; reactions are grouped by the subsystem or pathway that their identifiers have in BiGG, VMH, KEGG or MetaCyc, so a group may be only a fragment of its pathway.

- H+ + H2O + 2-Phenylacetamide <=> PACT + NH3 in the cytosol. 2-phenylacetamide amidohydrolase (EC 3.5.1.4), encoded by peg_2034.
- (3S)-3-Hydroxyadipyl-CoA + NAD <=> H+ + 3-Oxoadipyl-CoA + NADH in the cytosol. (S)-3-hydroxyacyl-CoA:NAD+ oxidoreductase (EC 1.1.1.157, 1.1.1.35), encoded by peg_232 or peg_2348.
- Acetaldehyde + NAD + CoA <=> H+ + NADH + Acetyl-CoA in the cytosol. acetaldehyde:NAD+ oxidoreductase (CoA-acetylating) (EC 1.2.1.10), encoded by peg_148.
- L-Phenylalanine + 2-Oxoglutarate <=> L-Glutamate + Phenylpyruvate in the cytosol. L-Phenylalanine:2-oxoglutarate aminotransferase (EC 2.6.1.1, 2.6.1.5, 2.6.1.57), encoded by peg_724 and peg_2677.